Tryptophan metabolism in Cutibacterium acnes J165
Subsystem of AGORA2 Cutibacterium acnes J165, a genome-scale metabolic model of Cutibacterium acnes J165, version 2.01. It holds 10 reactions and 13 genes.

1. 2-Aminomuconate Reductase, EC 1.5.1.-
   2-aminomuconate(2-) + H2O + H+ + NADPH → 2-oxoadipate(2-) + NADP+ + Ammonium  (cytosol)
   Genes: WP_002515153.1

2. 5-(2-Formylethyl)-4,6-dihydroxypicolinate: NADP+ Oxidoreductase
   5-(beta-Formylethyl)-4,6-dihydroxypicolinate + H2O + NADP+ ⇌ 5-(beta-Carboxyethyl)-4,6-dihydroxypicolinate + 2 H+ + NADPH  (cytosol)
   Genes: WP_011183651.1 or HMPREF9207_RS00255

3. 5-(2-Formylethyl)-4,6-dihydroxypicolinate: NAD+ Oxidoreductase
   5-(beta-Formylethyl)-4,6-dihydroxypicolinate + H2O + NAD+ ⇌ 5-(beta-Carboxyethyl)-4,6-dihydroxypicolinate + 2 H+ + NADH  (cytosol)
   Genes: WP_011183651.1 or HMPREF9207_RS00255

4. Catalase, EC 1.11.1.6
   2 3-hydroxyanthranilate + 4 O2 → Cinnavalininate + 2 Hydrogen peroxide + 4 H+ + 2 superoxide  (cytosol)
   Genes: HMPREF9207_RS06670 or WP_002515777.1

5. phosphoribosylanthranilate isomerase, EC 5.3.1.24
   N-(5-Phospho-D-ribosyl)anthranilate ⇌ 1-(2-Carboxyphenylamino)-1-deoxy-D-ribulose 5-phosphate  (cytosol)
   Genes: 679195.3.1730_7.peg

6. indole-3-glycerol-phosphate synthase, EC 4.1.1.48
   1-(2-Carboxyphenylamino)-1-deoxy-D-ribulose 5-phosphate + H+ → C-(3-Indolyl)-glycerol 3-phosphate + CO2 + H2O  (cytosol)
   Genes: 679195.3.1704_9.peg

7. tryptophan synthase (indoleglycerol phosphate), EC 4.2.1.20
   C-(3-Indolyl)-glycerol 3-phosphate + L-serine → Glyceraldehyde 3-phosphate + H2O + L-tryptophan  (cytosol)
   Genes: 679195.3.1705_11.peg or 679195.3.1706_10.peg

8. (1S,2R)-1-C-(indol-3-yl)glycerol 3-phosphate, EC 4.2.1.20
   C-(3-Indolyl)-glycerol 3-phosphate ⇌ Glyceraldehyde 3-phosphate + Indole  (cytosol)
   Genes: (HMPREF9207_RS03105 and HMPREF9207_RS03100) or HMPREF9207_RS00325

9. tryptophan synthase (indole), EC 4.2.1.122, 4.2.1.20
   Indole + L-serine → H2O + L-tryptophan  (cytosol)
   Genes: (HMPREF9207_RS03100 and HMPREF9207_RS03105) or HMPREF9207_RS00325

10. Tryptophanase (L-tryptophan) irreversible
   H2O + L-tryptophan → Indole + Ammonium + Pyruvate  (cytosol)
   Genes: HMPREF9207_RS10740

Genes: WP_002515153.1, WP_011183651.1, HMPREF9207_RS00255, HMPREF9207_RS06670, WP_002515777.1, 679195.3.1704_9.peg, 679195.3.1730_7.peg, HMPREF9207_RS10740, 679195.3.1705_11.peg, 679195.3.1706_10.peg, HMPREF9207_RS03100, HMPREF9207_RS03105, HMPREF9207_RS00325